One subsystem of Gut microbiome atlas model msp_1034, a genome-scale metabolic model of Anaeroglobus geminatus (metagenomic species pangenome msp_1034): 16 reactions.
The model file names no subsystems; reactions are grouped by the subsystem or pathway that their identifiers have in BiGG, VMH, KEGG or MetaCyc, so a group may be only a fragment of its pathway.

reaction | equation | compartment | EC | gene rule | PMID
5,6,7,8-Tetrahydrofolate:NAD+ oxidoreductase | NADH + H+ + Dihydrofolate → NAD + Tetrahydrofolate | cytosol | 1.5.1.3 | - | -
Formate:tetrahydrofolate ligase (ADP-forming) | ATP + Formate + Tetrahydrofolate → ADP + Phosphate + 10-Formyltetrahydrofolate | cytosol | 3.5.4.9, 6.3.4.3 | - | -
5,10-Methenyltetrahydrofolate 5-hydrolase(decyclizing) | H2O + 5-10-Methenyltetrahydrofolate ⇌ H+ + 10-Formyltetrahydrofolate | cytosol | 3.5.4.9, 6.3.4.3 | - | -
10-Formyltetrahydrofolate:L-methionyl-tRNA N-formyltransferase | 10-Formyltetrahydrofolate + L-Methionyl-tRNA → H+ + Tetrahydrofolate + N-Formylmethionyl-tRNA | cytosol | 2.1.2.9 | - | -
dihydrofolate reductase | 2 NADP + Tetrahydrofolate → 2 NADPH + 2 H+ + Folate | cytosol | 1.5.1.3 | - | -
5,6,7,8-Tetrahydrofolate:NAD+ oxidoreductase | 2 NAD + Tetrahydrofolate ⇌ 2 NADH + 2 H+ + Folate | cytosol | 1.5.1.3 | - | -
5,6,7,8-Tetrahydrofolate:NADP+ oxidoreductase | NADPH + H+ + Dihydrofolate → NADP + Tetrahydrofolate | cytosol | 1.5.1.3 | - | -
5,10-methylenetetrahydrofolate:NADP+ oxidoreductase | NADP + 5-10-Methylenetetrahydrofolate ⇌ NADPH + 5-10-Methenyltetrahydrofolate | cytosol | 1.5.1.5 | - | -
rxn03005 | H2O + 5-10-Methenyltetrahydrofolate + GAR → 2 H+ + Tetrahydrofolate + N-Formyl-GAR | cytosol | 2.1.2.2 | - | -
5-methyltetrahydrofolate:NADP+ oxidoreductase | NADPH + H+ + 5-10-Methylenetetrahydrofolate → NADP + 5-Methyltetrahydrofolate | cytosol | 1.5.1.20, 1.7.99.5 | - | -
Dihydrofolate:NAD+ oxidoreductase | NAD + Dihydrofolate → NADH + H+ + Folate | cytosol | 1.5.1.3 | - | -
Dihydrofolate:NADP+ oxidoreductase | NADP + Dihydrofolate → NADPH + H+ + Folate | cytosol | 1.5.1.3 | - | -
5-Formyltetrahydrofolate cyclo-ligase (ADP-forming) | ATP + 5-Formyltetrahydrofolate → ADP + Phosphate + 5-10-Methenyltetrahydrofolate | cytosol | 6.3.3.2 | - | -
5-Formiminotetrahydrofolate ammonia-lyase (cyclizing) | 2 H+ + 5-Formiminotetrahydrofolate → NH3 + 5-10-Methenyltetrahydrofolate | cytosol | 4.3.1.4 | - | -
5-Formyltetrahydrofolate:L-glutamate N-formiminotransferase | L-Glutamate + 5-Formyltetrahydrofolate → H+ + Tetrahydrofolate + N-Formyl-L-glutamate | cytosol | 2.1.2.5 | - | -
5-methyltetrahydrofolate:NAD+ oxidoreductase | NADH + H+ + 5-10-Methylenetetrahydrofolate → NAD + 5-Methyltetrahydrofolate | cytosol | 1.5.1.20 | - | -

Subsystem: One carbon pool by folate